One subsystem of AGORA2 Salmonella enterica subsp enterica serovar Enteritidis str 638970 15, a genome-scale metabolic model of Salmonella enterica subsp enterica serovar Enteritidis str 638970 15, version 2.01: 16 reactions and 15 genes.

1. N-Acetylglucosamine Kinase, EC 2.7.1.59
   N-acetyl-D-glucosamine + ATP → N-acetyl-D-glucosamine 6-phosphate(2-) + ADP + H+  (cytosol)

2. N-Acetylglucosamine-6-Phosphate Deacetylase, EC 3.5.1.25
   N-acetyl-D-glucosamine 6-phosphate(2-) + H2O → Acetate + D-Glucosamine 6-phosphate  (cytosol)
   Genes: SEEE7015_RS28175

3. Glucosamine-6-Phosphate Deaminase, EC 3.5.99.6
   D-Glucosamine 6-phosphate + H2O → D-Fructose 6-phosphate + Ammonium  (cytosol)

4. Glutamine-Fructose-6-Phosphate Transaminase, EC 2.6.1.16
   D-Fructose 6-phosphate + L-glutamine → D-Glucosamine 6-phosphate + L-glutamate  (cytosol)
   Genes: 938147.3.3070.peg or 938147.3.413.peg

5. N-acetylmannosamine 6-phosphate epimerase, EC 5.1.3.9
   N-acetyl-D-mannosamine 6-phosphate(2-) ⇌ N-acetyl-D-glucosamine 6-phosphate(2-)  (cytosol)
   Genes: SEEE7015_RS30715 or SEEE7015_RS44980

6. N-Acetylneuraminate lyase, EC 4.1.3.3
   N-acetylneuraminate → N-acetyl-D-mannosamine + Pyruvate  (cytosol)
   Genes: SEEE7015_RS44990

7. N-Acetyl-D-Mannosamine Kinase, EC 2.7.1.60
   N-acetyl-D-mannosamine + ATP → N-acetyl-D-mannosamine 6-phosphate(2-) + ADP + H+  (cytosol)
   Genes: SEEE7015_RS44975

8. UDP-N-acetyl-D-glucosamine 2-epimerase (Hydrolysis), EC 3.2.1.183, 5.1.3.14, 5.1.3.7
   H2O + UDP-N-acetyl-alpha-D-glucosamine(2-) ⇌ N-acetyl-D-mannosamine + H+ + UDP  (cytosol)
   Genes: SEEE7015_RS46550

9. CDPglucose 4,6-hydro-lyase, EC 4.2.1.45
   CDPglucose → CDP-4-dehydro-6-deoxy-D-glucose + H2O  (cytosol)
   Genes: SEEE7015_RS36195

10. Hexokinase (D-Glucosamine:ATP), EC 2.7.1.1, 2.7.1.8
   ATP + D-Glucosamine → ADP + D-Glucosamine 6-phosphate + H+  (cytosol)

11. UDP-N-Acetylglucosamine Diphosphorylase, EC 2.7.7.23
   N-Acetyl-D-glucosamine 1-phosphate + H+ + UTP → Diphosphate + UDP-N-acetyl-alpha-D-glucosamine(2-)  (cytosol)
   Genes: 938147.3.412_5_4.peg

12. UDP-N-acetylglucosamine 2-epimerase, EC 5.1.3.14
   UDP-N-acetyl-alpha-D-glucosamine(2-) ⇌ UDP-N-acetyl-D-mannosamine  (cytosol)
   Genes: SEEE7015_RS46550

13. UDP-N-acetyl-D-mannosamine oxidoreductase, EC 1.1.1.336
   H2O + 2 NAD+ + UDP-N-acetyl-D-mannosamine → 3 H+ + 2 NADH + UDP-N-acetyl-D-mannosaminouronate  (cytosol)
   Genes: SEEE7015_RS46545

14. UDP-N-Acetylglucosamine 4-Epimerase, EC 5.1.3.7
   UDP-N-acetyl-alpha-D-glucosamine(2-) ⇌ UDP-N-acetyl-D-galactosamine(2-)  (cytosol)
   Genes: SEEE7015_RS35450 or (SEEE7015_RS36205 or SEEE7015_RS35450)

15. UDP-N-acetylglucosamine acyltransferase, EC 2.3.1.129
   (R)-3-Hydroxytetradecanoyl-[acyl-carrier protein] + UDP-N-acetyl-alpha-D-glucosamine(2-) ⇌ acyl carrier protein + UDP-3-O-(3-hydroxytetradecanoyl)-N-acetylglucosamine  (cytosol)
   Genes: SEEE7015_RS45990

16. UDP-N-acetylglucosamine 1-carboxyvinyltransferase (EC 2.5.1.7)
   Phosphoenolpyruvate + UDP-N-acetyl-alpha-D-glucosamine(2-) ⇌ phosphate + UDP-N-acetyl-3-O-(1-carboxyvinyl)-D-glucosamine  (cytosol)
   Genes: SEEE7015_RS44830

Subsystem: Aminosugar metabolism